A KEGG organism pathway
Organism: Klebsiella pneumoniae subsp. pneumoniae KPR0928 (Prokaryotes > Bacteria > Enterobacteria > Klebsiella)
Projected from a reference pathway through KEGG orthologs, so not all of it need apply to this organism.

Reaction sequence 1:
Step 1: ADP => dADP. dADP + Thioredoxin disulfide + H2O <=> Thioredoxin + ADP (R02017, EC 1.17.4.1). Catalysed by ribonucleoside-diphosphate reductase alpha chain: KPR0928_18120, KPR0928_19805; ribonucleoside-diphosphate reductase beta chain: KPR0928_18125, KPR0928_19810.
Step 2: dADP <=> dATP. ATP + dADP <=> ADP + dATP (R01137, EC 2.7.4.6). Catalysed by nucleoside-diphosphate kinase: KPR0928_19140.
Step 3: New starting compound: GDP => dGDP. dGDP + Thioredoxin disulfide + H2O <=> GDP + Thioredoxin (R02019, EC 1.17.4.1). Catalysed by ribonucleoside-diphosphate reductase alpha chain: KPR0928_18120, KPR0928_19805; ribonucleoside-diphosphate reductase beta chain: KPR0928_18125, KPR0928_19810.
Step 4: dGDP <=> dGTP. ATP + dGDP <=> ADP + dGTP (R01857, EC 2.7.4.6). Catalysed by nucleoside-diphosphate kinase: KPR0928_19140.
Step 5: New starting compound: CDP => dCDP. dCDP + Thioredoxin disulfide + H2O <=> Thioredoxin + CDP (R02024, EC 1.17.4.1). Catalysed by ribonucleoside-diphosphate reductase alpha chain: KPR0928_18120, KPR0928_19805; ribonucleoside-diphosphate reductase beta chain: KPR0928_18125, KPR0928_19810.
Step 6: dCDP <=> dCTP. ATP + dCDP <=> ADP + dCTP (R02326, EC 2.7.4.6). Catalysed by nucleoside-diphosphate kinase: KPR0928_19140.
Step 7: New starting compound: UDP <=> dUDP. dUDP + Thioredoxin disulfide + H2O <=> Thioredoxin + UDP (R02018, EC 1.17.4.1). Catalysed by ribonucleoside-diphosphate reductase alpha chain: KPR0928_18120, KPR0928_19805; ribonucleoside-diphosphate reductase beta chain: KPR0928_18125, KPR0928_19810.
Step 8: dUDP <=> dUTP. ATP + dUDP <=> ADP + dUTP (R02331, EC 2.7.4.6). Catalysed by nucleoside-diphosphate kinase: KPR0928_19140.

Reaction sequence 2:
Step 1: UDP <=> dUDP. Reaction R02018 (KPR0928_18120, KPR0928_19805, KPR0928_18125, KPR0928_19810), as in step 7 of reaction sequence 1.
Step 2: dUDP <=> dUTP. Reaction R02331 (KPR0928_19140), as in step 8 of reaction sequence 1.
Step 3: dUTP => dUMP. dUTP + H2O <=> dUMP + Diphosphate (R02100, EC 3.6.1.23). Catalysed by dUTP diphosphatase: KPR0928_25110.
Step 4: dUMP => dTMP. dUMP + 5,10-Methylenetetrahydrofolate <=> Dihydrofolate + dTMP (R02101, EC 2.1.1.45). Catalysed by thymidylate synthase: KPR0928_20910.
Step 5: dTMP => dTDP. ATP + dTMP <=> ADP + dTDP (R02094, EC 2.7.4.9). Catalysed by dTMP kinase: KPR0928_10040.
Step 6: dTDP <=> dTTP. ATP + dTDP <=> ADP + dTTP (R02093, EC 2.7.4.6). Catalysed by nucleoside-diphosphate kinase: KPR0928_19140.

Reaction sequence 3:
Step 1: IMP => Xanthosine 5'-phosphate. IMP + NAD+ + H2O <=> Xanthosine 5'-phosphate + NADH + H+ (R01130, EC 1.1.1.205). Catalysed by IMP dehydrogenase: KPR0928_19085.
Step 2: Xanthosine 5'-phosphate => GMP. ATP + Xanthosine 5'-phosphate + Ammonia <=> AMP + Diphosphate + GMP (R01230, EC 6.3.5.2). Catalysed by GMP synthase (glutamine-hydrolysing): KPR0928_13605, KPR0928_13795, guaA (KPR0928_19080). Alternatively: ATP + Xanthosine 5'-phosphate + L-Glutamine + H2O <=> AMP + Diphosphate + GMP + L-Glutamate (R01231, EC 6.3.5.2). Catalysed by GMP synthase (glutamine-hydrolysing): KPR0928_13605, KPR0928_13795, guaA.
Step 3: GMP <=> GDP. ATP + GMP <=> ADP + GDP (R00332, EC 2.7.4.8). Catalysed by guanylate kinase: gmk (KPR0928_25180).
Step 4: GDP <=> GTP. ATP + GDP <=> ADP + GTP (R00330, EC 2.7.4.6). Catalysed by nucleoside-diphosphate kinase: KPR0928_19140.

Reaction sequence 4:
Step 1: UMP <=> UDP. ATP + UMP <=> ADP + UDP (R00158, EC 2.7.4.22). Catalysed by uridylate kinase: KPR0928_04580.
Step 2: UDP <=> UTP. ATP + UDP <=> ADP + UTP (R00156, EC 2.7.4.6). Catalysed by nucleoside-diphosphate kinase: KPR0928_19140.
Step 3: UTP => CTP. ATP + UTP + Ammonia <=> ADP + Orthophosphate + CTP (R00571, EC 6.3.4.2). Catalysed by CTP synthase: pyrG (KPR0928_20400). Alternatively: ATP + UTP + L-Glutamine + H2O <=> ADP + Orthophosphate + CTP + L-Glutamate (R00573, EC 6.3.4.2). Catalysed by CTP synthase: pyrG.
Step 4: CTP <=> CDP. ATP + CDP <=> ADP + CTP (R00570, EC 2.7.4.6). Catalysed by nucleoside-diphosphate kinase: KPR0928_19140.

Reaction sequence 5:
Step 1: IMP => N6-(1,2-Dicarboxyethyl)-AMP. GTP + IMP + L-Aspartate <=> GDP + Orthophosphate + N6-(1,2-Dicarboxyethyl)-AMP (R01135, EC 6.3.4.4). Catalysed by adenylosuccinate synthase: KPR0928_02190.
Step 2: N6-(1,2-Dicarboxyethyl)-AMP => AMP. N6-(1,2-Dicarboxyethyl)-AMP <=> Fumarate + AMP (R01083, EC 4.3.2.2). Catalysed by adenylosuccinate lyase: KPR0928_10215.
Step 3: AMP <=> ADP. ATP + AMP <=> 2 ADP (R00127, EC 2.7.4.3). Catalysed by adenylate kinase: adk (KPR0928_05920).
Step 4: ADP <=> ATP. ATP + NDP <=> ADP + Nucleoside triphosphate (R00331, EC 2.7.4.6). Catalysed by nucleoside-diphosphate kinase: KPR0928_19140.

Reaction sequence 6 (genes listed for only part of it):
Step 1: AMP => IMP. Reaction R00181. No gene is listed for this step.
Step 2: IMP => Inosine. IMP + H2O <=> Inosine + Orthophosphate (R01126, EC 3.1.3.5, 3.1.3.-). Catalysed by 5'-nucleotidase: KPR0928_07570; 5'/3'-nucleotidase: surE (KPR0928_20310); 5'-nucleotidase / UDP-sugar diphosphatase: ushA (KPR0928_05950); GMP/IMP 5'-nucleotidase: KPR0928_24020.
Step 3: From the substrate of step 1: AMP => Adenosine. AMP + H2O <=> Adenosine + Orthophosphate (R00183, EC 3.1.3.5). Catalysed by 5'-nucleotidase: KPR0928_07570; 5'/3'-nucleotidase: surE; 5'-nucleotidase / UDP-sugar diphosphatase: ushA.
Step 4: Adenosine => Inosine. Adenosine + H2O <=> Inosine + Ammonia (R01560, EC 3.5.4.4). Catalysed by adenosine deaminase: KPR0928_14490; purine-nucleoside/S-methyl-5'-thioadenosine phosphorylase / adenosine deaminase: KPR0928_15265, KPR0928_19480.
Step 5: Inosine <=> Hypoxanthine. Inosine + Orthophosphate <=> Hypoxanthine + alpha-D-Ribose 1-phosphate (R01863, EC 2.4.2.1). Catalysed by purine-nucleoside phosphorylase: deoD (KPR0928_03545); purine-nucleoside/S-methyl-5'-thioadenosine phosphorylase / adenosine deaminase: KPR0928_15265, KPR0928_19480; purine/pyrimidine-nucleoside phosphorylase: KPR0928_05295.
Step 6: Hypoxanthine => Xanthine. Reaction R01768 or R01769. No gene is listed for this step.
Step 7: Xanthine => Urate. Reaction R02103 or R02107. No gene is listed for this step.

Reaction sequence 7 (genes listed for only part of it):
Step 1: GMP => Guanosine. GMP + H2O <=> Guanosine + Orthophosphate (R01227, EC 3.1.3.5, 3.1.3.-). Catalysed by 5'-nucleotidase: KPR0928_07570; 5'/3'-nucleotidase: surE; 5'-nucleotidase / UDP-sugar diphosphatase: ushA; GMP/IMP 5'-nucleotidase: KPR0928_24020.
Step 2: Guanosine <=> Guanine. Guanosine + Orthophosphate <=> Guanine + alpha-D-Ribose 1-phosphate (R02147, EC 2.4.2.1). Catalysed by purine-nucleoside phosphorylase: deoD; purine-nucleoside/S-methyl-5'-thioadenosine phosphorylase / adenosine deaminase: KPR0928_15265, KPR0928_19480; purine/pyrimidine-nucleoside phosphorylase: KPR0928_05295.
Step 3: Guanine => Xanthine. Guanine + H2O <=> Xanthine + Ammonia (R01676, EC 3.5.4.3). Catalysed by guanine deaminase: KPR0928_13670, KPR0928_18570.
Step 4: Xanthine => Urate. Reaction R02103 or R02107. No gene is listed for this step.

Further reactions:
* AMP => Adenine. AMP + H2O <=> Adenine + D-Ribose 5-phosphate (R00182, EC 3.2.2.4). Catalysed by AMP nucleosidase: KPR0928_16985; pyrimidine/purine-5'-nucleotide nucleosidase: KPR0928_20470.
* Adenine <=> AMP. AMP + Diphosphate <=> Adenine + 5-Phospho-alpha-D-ribose 1-diphosphate (R00190, EC 2.4.2.7). Catalysed by adenine phosphoribosyltransferase: KPR0928_05895.
* Adenine => Hypoxanthine. Adenine + H2O <=> Hypoxanthine + Ammonia (R01244, EC 3.5.4.2). Catalysed by adenine deaminase: KPR0928_17680.
* Hypoxanthine => IMP. IMP + Diphosphate <=> Hypoxanthine + 5-Phospho-alpha-D-ribose 1-diphosphate (R01132, EC 2.4.2.8). Catalysed by hypoxanthine phosphoribosyltransferase: KPR0928_04315.
* GMP => IMP. IMP + Ammonia + NADP+ <=> GMP + NADPH + H+ (R01134, EC 1.7.1.7). Catalysed by GMP reductase: KPR0928_04170.
* dGTP => Deoxyguanosine. dGTP + H2O <=> Deoxyguanosine + Triphosphate (R01856, EC 3.1.5.1). Catalysed by dGTPase: dgt (KPR0928_04535).
* dGMP => Deoxyguanosine. dGMP + H2O <=> Deoxyguanosine + Orthophosphate (R01968, EC 3.1.3.5, 3.1.3.89). Catalysed by 5'-nucleotidase: KPR0928_07570; 5'/3'-nucleotidase: surE; 5'-deoxynucleotidase: KPR0928_18315; 5'-nucleotidase / UDP-sugar diphosphatase: ushA.
* Deoxyguanosine <=> Guanine. Deoxyguanosine + Orthophosphate <=> Guanine + 2-Deoxy-D-ribose 1-phosphate (R01969, EC 2.4.2.1). Catalysed by purine-nucleoside phosphorylase: deoD.
* Guanine => GMP. GMP + Diphosphate <=> Guanine + 5-Phospho-alpha-D-ribose 1-diphosphate (R01229, EC 2.4.2.22, 2.4.2.8). Catalysed by hypoxanthine phosphoribosyltransferase: KPR0928_04315; xanthine phosphoribosyltransferase: KPR0928_04915.
* dGMP <=> dGDP. ATP + dGMP <=> ADP + dGDP (R02090, EC 2.7.4.8). Catalysed by guanylate kinase: gmk.
* CMP => Cytosine. CMP + H2O <=> Cytosine + D-Ribose 5-phosphate (R00510, EC 3.2.2.10). Catalysed by pyrimidine/purine-5'-nucleotide nucleosidase: KPR0928_20470.
* Cytosine => Uracil. Cytosine + H2O <=> Uracil + Ammonia (R00974, EC 3.5.4.1). Catalysed by cytosine/creatinine deaminase: KPR0928_07235, KPR0928_14890, KPR0928_23925.
* Uracil => UMP. UMP + Diphosphate <=> Uracil + 5-Phospho-alpha-D-ribose 1-diphosphate (R00966, EC 2.4.2.9). Catalysed by uracil phosphoribosyltransferase: upp (KPR0928_19015).
* UMP => Uridine. UMP + H2O <=> Uridine + Orthophosphate (R00963, EC 3.1.3.5, 3.1.3.-). Catalysed by 5'-nucleotidase: KPR0928_07570; 5'/3'-nucleotidase: surE; pyrimidine 5'-nucleotidase: KPR0928_03495; 5'-nucleotidase / UDP-sugar diphosphatase: ushA.
* Uridine => UMP. ATP + Uridine <=> ADP + UMP (R00964, EC 2.7.1.48). Catalysed by uridine kinase: KPR0928_17505.
* UMP => Uracil. UMP + H2O <=> Uracil + D-Ribose 5-phosphate (R12955, EC 3.2.2.10). Catalysed by pyrimidine/purine-5'-nucleotide nucleosidase: KPR0928_20470.
* Uridine => UMP. GTP + Uridine <=> GDP + UMP (R00968, EC 2.7.1.48). Catalysed by uridine kinase: KPR0928_17505.
* Uridine => Uracil. Uridine + H2O <=> Uracil + D-Ribose (R01080, EC 3.2.2.3, 3.2.2.8). Catalysed by pyrimidine-specific ribonucleoside hydrolase: rihA (KPR0928_14230); non-specific riboncleoside hydrolase: KPR0928_03745.
* Uridine <=> Uracil. Uridine + Orthophosphate <=> Uracil + alpha-D-Ribose 1-phosphate (R01876, EC 2.4.2.2, 2.4.2.3). Catalysed by uridine phosphorylase: KPR0928_00925; purine/pyrimidine-nucleoside phosphorylase: KPR0928_05295.
* CMP => Cytidine. CMP + H2O <=> Cytidine + Orthophosphate (R00511, EC 3.1.3.5, 3.1.3.-). Catalysed by 5'-nucleotidase: KPR0928_07570; 5'/3'-nucleotidase: surE; pyrimidine 5'-nucleotidase: KPR0928_03495; 5'-nucleotidase / UDP-sugar diphosphatase: ushA.
* Cytidine => CMP. ATP + Cytidine <=> ADP + CMP (R00513, EC 2.7.1.48). Catalysed by uridine kinase: KPR0928_17505.
* CMP <=> CDP. ATP + CMP <=> ADP + CDP (R00512, EC 2.7.4.25). Catalysed by CMP/dCMP kinase: cmk (KPR0928_09010).
* Cytidine => CMP. GTP + Cytidine <=> GDP + CMP (R00517, EC 2.7.1.48). Catalysed by uridine kinase: KPR0928_17505.
* Cytidine => Uridine. Cytidine + H2O <=> Uridine + Ammonia (R01878, EC 3.5.4.5). Catalysed by cytidine deaminase: KPR0928_17825.
* Cytidine => Cytosine. Cytidine + H2O <=> Cytosine + D-Ribose (R02137, EC 3.2.2.8). Catalysed by pyrimidine-specific ribonucleoside hydrolase: rihA; non-specific riboncleoside hydrolase: KPR0928_03745.
* Cytidine <=> Cytosine. Cytidine + Orthophosphate <=> Cytosine + alpha-D-Ribose 1-phosphate (R02296, EC 2.4.2.2). Catalysed by purine/pyrimidine-nucleoside phosphorylase: KPR0928_05295.
* dCTP => dCMP. dCTP + H2O <=> dCMP + Diphosphate (R01668, EC 3.6.1.65). Catalysed by (d)CTP diphosphatase: KPR0928_10625.
* dUMP => dUDP. ATP + dUMP <=> ADP + dUDP (R02098, EC 2.7.4.9). Catalysed by dTMP kinase: KPR0928_10040.
* dUMP => Deoxyuridine. dUMP + H2O <=> Deoxyuridine + Orthophosphate (R02102, EC 3.1.3.5, 3.1.3.89, 3.1.3.-). Catalysed by 5'-nucleotidase: KPR0928_07570; 5'/3'-nucleotidase: surE; 5'-deoxynucleotidase: KPR0928_18315; pyrimidine 5'-nucleotidase: KPR0928_03495; 5'-nucleotidase / UDP-sugar diphosphatase: ushA.
* Deoxyuridine => dUMP. ATP + Deoxyuridine <=> ADP + dUMP (R02099, EC 2.7.1.21). Catalysed by thymidine kinase: KPR0928_15710.
* dCMP => Deoxycytidine. dCMP + H2O <=> Deoxycytidine + Orthophosphate (R01664, EC 3.1.3.5, 3.1.3.89, 3.1.3.-). Catalysed by 5'-nucleotidase: KPR0928_07570; 5'/3'-nucleotidase: surE; 5'-deoxynucleotidase: KPR0928_18315; pyrimidine 5'-nucleotidase: KPR0928_03495; 5'-nucleotidase / UDP-sugar diphosphatase: ushA.
* dCMP <=> dCDP. ATP + dCMP <=> ADP + dCDP (R01665, EC 2.7.4.25). Catalysed by CMP/dCMP kinase: cmk.
* Deoxycytidine => Deoxyuridine. Deoxycytidine + H2O <=> Deoxyuridine + Ammonia (R02485, EC 3.5.4.5). Catalysed by cytidine deaminase: KPR0928_17825.
* dCTP => dUTP. dCTP + H2O <=> dUTP + Ammonia (R02325, EC 3.5.4.13). Catalysed by dCTP deaminase: KPR0928_17500.
* dTMP => Thymidine. dTMP + H2O <=> Thymidine + Orthophosphate (R01569, EC 3.1.3.5, 3.1.3.89, 3.1.3.-). Catalysed by 5'-nucleotidase: KPR0928_07570; 5'/3'-nucleotidase: surE; 5'-deoxynucleotidase: KPR0928_18315; pyrimidine 5'-nucleotidase: KPR0928_03495; 5'-nucleotidase / UDP-sugar diphosphatase: ushA.
* Thymidine => dTMP. ATP + Thymidine <=> ADP + dTMP (R01567, EC 2.7.1.21). Catalysed by thymidine kinase: KPR0928_15710.
* dTMP => Thymine. dTMP + H2O <=> Thymine + 2-Deoxy-D-ribose 1-phosphate (R12956, EC 3.2.2.10). Catalysed by pyrimidine/purine-5'-nucleotide nucleosidase: KPR0928_20470.
* Thymidine <=> Thymine. Thymidine + Orthophosphate <=> Thymine + 2-Deoxy-D-ribose 1-phosphate (R01570, EC 2.4.2.2, 2.4.2.4). Catalysed by thymidine phosphorylase: KPR0928_03535; purine/pyrimidine-nucleoside phosphorylase: KPR0928_05295.
* dTTP => dTMP. dTTP + H2O <=> dTMP + Diphosphate (R11323, EC 3.6.1.9). Catalysed by nucleoside triphosphate diphosphatase: mazG (KPR0928_20405).
* Inosine <=> IMP. ATP + Inosine <=> ADP + IMP (R01131, EC 2.7.1.73). Catalysed by inosine kinase: KPR0928_05930.
* Adenosine <=> Adenine. Adenosine + Orthophosphate <=> Adenine + alpha-D-Ribose 1-phosphate (R01561, EC 2.4.2.1). Catalysed by purine-nucleoside phosphorylase: deoD; purine-nucleoside/S-methyl-5'-thioadenosine phosphorylase / adenosine deaminase: KPR0928_15265, KPR0928_19480; purine/pyrimidine-nucleoside phosphorylase: KPR0928_05295.
* Xanthine => Xanthosine 5'-phosphate. Xanthosine 5'-phosphate + Diphosphate <=> Xanthine + 5-Phospho-alpha-D-ribose 1-diphosphate (R02142, EC 2.4.2.22, 2.4.2.8). Catalysed by hypoxanthine phosphoribosyltransferase: KPR0928_04315; xanthine phosphoribosyltransferase: KPR0928_04915.
* Xanthosine 5'-phosphate => Xanthosine. Xanthosine 5'-phosphate + H2O <=> Xanthosine + Orthophosphate (R02719, EC 3.1.3.5). Catalysed by 5'-nucleotidase: KPR0928_07570; 5'/3'-nucleotidase: surE; 5'-nucleotidase / UDP-sugar diphosphatase: ushA.
* Xanthosine <=> Xanthine. Xanthosine + Orthophosphate <=> Xanthine + alpha-D-Ribose 1-phosphate (R02297, EC 2.4.2.1). Catalysed by purine-nucleoside phosphorylase: deoD; purine/pyrimidine-nucleoside phosphorylase: KPR0928_05295.
* ATP => AMP. ATP + H2O <=> AMP + Diphosphate (R00087, EC 3.6.1.9). Catalysed by nucleoside triphosphate diphosphatase: mazG.
* ATP => dATP. ATP + Formate <=> dATP + CO2 + H2O (R11634, EC 1.1.98.6). Catalysed by ribonucleoside-triphosphate reductase (formate): KPR0928_02530.
* GTP => GMP. GTP + H2O <=> GMP + Diphosphate (R00426, EC 3.6.1.9). Catalysed by nucleoside triphosphate diphosphatase: mazG.
* GTP => dGTP. GTP + Formate <=> dGTP + CO2 + H2O (R11633, EC 1.1.98.6). Catalysed by ribonucleoside-triphosphate reductase (formate): KPR0928_02530.
* UTP => UMP. UTP + H2O <=> UMP + Diphosphate (R00662, EC 3.6.1.9, 3.6.1.-). Catalysed by nucleoside triphosphate diphosphatase: mazG; UTP pyrophosphatase: KPR0928_22660.
* UTP => dUTP. UTP + Formate <=> dUTP + CO2 + H2O (R11635, EC 1.1.98.6). Catalysed by ribonucleoside-triphosphate reductase (formate): KPR0928_02530.
* CTP => CMP. CTP + H2O <=> CMP + Diphosphate (R00515, EC 3.6.1.65, 3.6.1.9). Catalysed by nucleoside triphosphate diphosphatase: mazG; (d)CTP diphosphatase: KPR0928_10625.
* CTP => dCTP. CTP + Formate <=> dCTP + CO2 + H2O (R11636, EC 1.1.98.6). Catalysed by ribonucleoside-triphosphate reductase (formate): KPR0928_02530.
* Guanosine <=> GMP. ATP + Guanosine <=> ADP + GMP (R01228, EC 2.7.1.73). Catalysed by inosine kinase: KPR0928_05930.
* XTP => Xanthosine 5'-phosphate. XTP + H2O <=> Xanthosine 5'-phosphate + Diphosphate (R02720, EC 3.6.1.66). Catalysed by XTP/dITP diphosphohydrolase: KPR0928_21710.
* dIDP <=> dITP. ATP + dIDP <=> ADP + dITP (R03530, EC 2.7.4.6). Catalysed by nucleoside-diphosphate kinase: KPR0928_19140.
* dITP => 2'-Deoxyinosine 5'-phosphate. dITP + H2O <=> 2'-Deoxyinosine 5'-phosphate + Diphosphate (R03531, EC 3.6.1.66). Catalysed by XTP/dITP diphosphohydrolase: KPR0928_21710.
* 2'-Deoxyinosine 5'-phosphate => Deoxyinosine. 2'-Deoxyinosine 5'-phosphate + H2O <=> Deoxyinosine + Orthophosphate (R12958, EC 3.1.3.5, 3.1.3.89). Catalysed by 5'-nucleotidase: KPR0928_07570; 5'/3'-nucleotidase: surE; 5'-deoxynucleotidase: KPR0928_18315; 5'-nucleotidase / UDP-sugar diphosphatase: ushA.
* Deoxyinosine <=> Hypoxanthine. Deoxyinosine + Orthophosphate <=> Hypoxanthine + 2-Deoxy-D-ribose 1-phosphate (R02748, EC 2.4.2.1). Catalysed by purine-nucleoside phosphorylase: deoD.
* XTP => XDP. XTP + H2O <=> XDP + Orthophosphate (R12589, EC 3.6.1.73). Catalysed by inosine/xanthosine triphosphatase: yjjX (KPR0928_03590).
* ITP => IDP. ITP + H2O <=> IDP + Orthophosphate (R00719, EC 3.6.1.73). Catalysed by inosine/xanthosine triphosphatase: yjjX.
* IDP <=> ITP. ATP + IDP <=> ADP + ITP (R00722, EC 2.7.4.6). Catalysed by nucleoside-diphosphate kinase: KPR0928_19140.
* dAMP <=> dADP. ATP + dAMP <=> ADP + dADP (R01547, EC 2.7.4.3). Catalysed by adenylate kinase: adk.
* dAMP => Deoxyadenosine. dAMP + H2O <=> Deoxyadenosine + Orthophosphate (R02088, EC 3.1.3.5, 3.1.3.89). Catalysed by 5'-nucleotidase: KPR0928_07570; 5'/3'-nucleotidase: surE; 5'-deoxynucleotidase: KPR0928_18315; 5'-nucleotidase / UDP-sugar diphosphatase: ushA.
* Deoxyadenosine => Deoxyinosine. Deoxyadenosine + H2O <=> Deoxyinosine + Ammonia (R02556, EC 3.5.4.4). Catalysed by adenosine deaminase: KPR0928_14490.
* Deoxyadenosine <=> Adenine. Deoxyadenosine + Orthophosphate <=> Adenine + 2-Deoxy-D-ribose 1-phosphate (R02557, EC 2.4.2.1). Catalysed by purine-nucleoside phosphorylase: deoD.

Name of this pathway: Nucleotide metabolism - Klebsiella pneumoniae subsp. pneumoniae KPR0928
KEGG pathway kpq01232
Class: Pathway map

Modules complete in this genome:
* Adenine ribonucleotide biosynthesis, IMP => ADP,ATP (M00049)
* Guanine ribonucleotide biosynthesis, IMP => GDP,GTP (M00050)
* Pyrimidine ribonucleotide biosynthesis, UMP => UDP/UTP,CDP/CTP (M00052)
* Deoxyribonucleotide biosynthesis, ADP/GDP/CDP/UDP => dATP/dGTP/dCTP/dUTP (M00053)
* Pyrimidine deoxyribonucleotide biosynthesis, UDP => dTTP (M00938)
